One subsystem of 230 (emmaatlls/git_repository_emma), a genome-scale metabolic model of an organism or community that the file does not name: 9 reactions and 12 genes.
The model file names no subsystems; reactions are grouped by the subsystem or pathway that their identifiers have in BiGG, VMH, KEGG or MetaCyc, so a group may be only a fragment of its pathway.

1. 2 Methylprop 2 enoyl CoA  2 Methylbut 2 enoyl CoA, EC 4.2.1.17
   Trans-2-Methylbut-2-enoyl-CoA + H2O -> (S)-3-Hydroxy-2-methylbutyryl-CoA  (cytosol)
   Genes: OLAFBI_02964
   Rhea 31119, 31120; KEGG R04204; MetaNetX MNXR97894

2. 3 hydroxyacyl CoA dehydrogenase  2 Methylacetoacetyl CoA, EC 1.1.1.178, 1.1.1.35
   (S)-3-Hydroxy-2-methylbutyryl-CoA + NAD+ <-> 2-Methyl-3-acetoacetyl-CoA + H+ + NADH  (cytosol)
   Genes: OLAFBI_00591 or OLAFBI_01733
   Rhea 13281, 13282; KEGG R04203; MetaNetX MNXR100550

3. 2-Methylacetyl-CoA thiolase, EC 2.3.1.16, 2.3.1.9
   2-Methyl-3-acetoacetyl-CoA + CoA -> Acetyl-CoA + Propanoyl-CoA  (cytosol)
   Genes: OLAFBI_01734
   Rhea 30719, 30720; KEGG R00927; MetaNetX MNXR95195

4. Methylcrotonoyl-CoA carboxylase, EC 6.4.1.4
   3-Methylbut-2-enoyl-CoA + ATP + Bicarbonate -> 3-Methylglutaconyl-CoA + ADP + H+ + Phosphate  (cytosol)
   Genes: OLAFBI_04717
   KEGG R04138; MetaNetX MNXR101411

5. Methylglutaconyl-CoA hydratase, EC 4.2.1.18
   3-Methylglutaconyl-CoA + H2O <-> Hydroxymethylglutaryl CoA  (cytosol)
   Genes: OLAFBI_02715
   MetaNetX MNXR101513

6. MCTC_1
   3-Methylbut-2-enoyl-CoA + ATP + Bicarbonate -> 3-Methylglutaconyl-CoA + ADP + Phosphate + H+  (cytosol)
   Genes: OLAFBI_00422

7. 2-oxoisovalerate dehydrogenase (acylating; 4-methyl-2-oxopentaoate), EC 1.2.1.25
   4-Methyl-2-oxopentanoate + CoA + NAD+ <-> CO2 + Isovaleryl-CoA + NADH  (cytosol)
   Genes: OLAFBI_00209 or OLAFBI_00640 or OLAFBI_01443 or (OLAFBI_00640 and OLAFBI_01653 and OLAFBI_01990)
   Rhea 25177, 25178; KEGG R01651; MetaNetX MNXR102172

8. 2-oxoisovalerate dehydrogenase (acylating; 3-methyl-2-oxobutanoate), EC 1.2.1.25
   3-Methyl-2-oxobutanoate + CoA + NAD+ -> CO2 + Isobutyryl-CoA + NADH  (cytosol)
   Genes: OLAFBI_00209 or OLAFBI_00640 or OLAFBI_01443 or (OLAFBI_00640 and OLAFBI_01653 and OLAFBI_01990)
   Rhea 13997, 13998; KEGG R01210; MetaNetX MNXR102173

9. 2-oxoisovalerate dehydrogenase (acylating; 3-methyl-2-oxopentanoate), EC 1.2.1.25
   (S)-3-Methyl-2-oxopentanoate + CoA + NAD+ -> 2-Methylbutanoyl-CoA + CO2 + NADH  (cytosol)
   Genes: OLAFBI_00209 or OLAFBI_00640 or OLAFBI_01443 or (OLAFBI_00640 and OLAFBI_01653 and OLAFBI_01990)
   Rhea 30907, 30908; MetaNetX MNXR102174

Subsystem: Valine, leucine and isoleucine degradation